s nucleotides and nucleic acids in Lacticaseibacillus paracasei
Subsystem of Model Exported from COBRA Toolbox (aitorres2/Analysis-of-Metabolic-Interactions-in-a-Synthetic-Consortium-Including-Butyrogenic-Gut-Microbes), a genome-scale metabolic model of Lacticaseibacillus paracasei. It holds 5 reactions and 1 gene.

reaction | equation | compartment | EC | gene rule | PMID
NADK1: NAD kinase  GTP | GTP + NAD+ => GDP + H+ + NADP+ | cytosol | 2.7.1.23 | gnl_extdb_pgaptmp_000584 | -
NADK2: NAD kinase  dATP | DATP + NAD+ => DADP + H+ + NADP+ | cytosol | 2.7.1.23 | gnl_extdb_pgaptmp_000584 | -
NADK3: NAD kinase  dGTP | DGTP + NAD+ => DGDP + H+ + NADP+ | cytosol | 2.7.1.23 | gnl_extdb_pgaptmp_000584 | -
NADK4: NAD kinase  dCTP | DCTP + NAD+ => DCDP + H+ + NADP+ | cytosol | 2.7.1.23 | gnl_extdb_pgaptmp_000584 | -
NADK5: NAD kinase  dTTP | DTTP + NAD+ => DTDP + H+ + NADP+ | cytosol | 2.7.1.23 | gnl_extdb_pgaptmp_000584 | -